A KEGG organism pathway
Organism: Sphingorhabdus sp. M41 (Prokaryotes > Bacteria > Alphaproteobacteria > Sphingorhabdus)
Derived from the reference map by orthology, which does not show that the pathway is active here.

Genes:
- AZE99_09250: N-acetylmuramoyl-L-alanine amidase [K01448; EC 3.5.1.28]
- AZE99_02710: protease [K04771; EC 3.4.21.107]
- AZE99_12265: hypothetical protein [K12340]

This pathway is Cationic antimicrobial peptide (CAMP) resistance - Sphingorhabdus sp. M41.
KEGG pathway sphg01503
Class: Human Diseases > Drug resistance: antimicrobial

Cationic antimicrobial peptides (CAMPs) play an important role in host defense against microbial infection and are key components of the innate immune response. These are found among all classes of life ranging from prokaryotes to humans. In addition to the natural peptides, thousands of synthetic variants have been produced. CAMPs weaken the integrity of the bacterial inner and outer membranes and subsequently kill bacterial cells. On the other hand, bacteria have developed a number of mechanisms against CAMPs. These resistance mechanisms include decreased affinity to CAMPs by substitution of anionic cell surface constituents with cationic molecules; biosynthesis and crosslinking of cell envelope components; external trapping mechanisms that bind or neutralize the CAMPs by direct secretion of proteins, or the release of CAMPs binding molecules from the host cell surface; membrane efflux pumps; and production of peptidases.
